Pentose and glucuronate interconversions in an organism or community that the file does not name
Subsystem of tarmodelcandida_based on seq (hongzhonglu/AlphaGEM), a genome-scale metabolic model of an organism or community that the file does not name. It holds 8 reactions and 3 genes.

- H+ + L-arabinose + NADPH => L-arabinitol + NADP(+) in the cytosol. arabinose reductase (EC 1.1.1.-, 1.1.1.21), encoded by A0A1D8PNK3. KEGG R01759; MetaNetX MNXR107158.
- L-arabinitol + NAD => H+ + NADH + L-xylulose in the cytosol. L-arabinitol:NAD+ 4-oxidoreductase (L-xylulose-forming) (EC 1.1.1.12), no gene assigned. KEGG R01903; MetaNetX MNXR137988. added after the Biolog update (PR #149); rhea:16381;D-arabinose_C Source | MetaNetX ID curated (PR #220)
- H+ + NADPH + L-xylulose <=> NADP(+) + xylitol in the cytosol. Xylitol:NADP+ 4-oxidoreductase (L-xylulose-forming) (EC 1.1.1.10), no gene assigned. KEGG R01904; MetaNetX MNXR105265. added after the Biolog update (PR #149); rhea:17025;D-arabinose_C Source
- NAD + xylitol => D-xylulose + H+ + NADH in the cytosol. xylitol dehydrogenase (D-xyulose-forming) (EC 1.1.1.9), encoded by A0A1D8PUB4. KEGG R01896; MetaNetX MNXR105262.
- ATP + D-xylulose => ADP + D-xylulose 5-phosphate + H+ in the cytosol. xylulokinase (EC 2.7.1.17), encoded by A0A1D8PMB3. KEGG R01639; MetaNetX MNXR105255.
- D-xylose + H+ + NADPH => NADP(+) + xylitol in the cytosol. xylose reductase (EC 1.1.1.-, 1.1.1.21), encoded by A0A1D8PNK3. KEGG R01431; MetaNetX MNXR105261.
- NAD + L-iditol <=> H+ + L-sorbose + NADH in the cytosol. D-Iditol:NAD+ 2-oxidoreductase (EC 1.1.1.14), encoded by A0A1D8PUB4. KEGG R02896; MetaNetX MNXR107809. added after new annotation (PR #142)
- NAD + D-arabinitol => D-xylulose + H+ + NADH in the cytosol. D-arabinitol:NAT 4-oxidoreductase (EC 1.1.1.11), no gene assigned. KEGG R05604; MetaNetX MNXR95188. added after the Biolog update (PR #149); rhea:17921;D-arabinose_C Source